Metabolic pathways - Kosakonia oryzae (part 7 of 10)
KEGG pathway kor01100
Organism: Kosakonia oryzae (Prokaryotes > Bacteria > Enterobacteria > Kosakonia)
Projected from a reference pathway through KEGG orthologs, so not all of it need apply to this organism.

## Further reactions
  Malonyl-[acyl-carrier protein] + Hexadecanoyl-[acp] <=> 3-Oxostearoyl-[acp]. Hexadecanoyl-[acp] + Malonyl-[acyl-carrier protein] <=> 3-Oxostearoyl-[acp] + Acyl-carrier protein + CO2 (R07762, EC 2.3.1.179, 2.3.1.41). Catalysed by 3-oxoacyl-[acyl-carrier-protein] synthase I: AWR26_01360, fabB; 3-oxoacyl-[acyl-carrier-protein] synthase II: AWR26_01345, fabF, AWR26_20015.
  3-Oxostearoyl-[acp] <=> (3R)-3-Hydroxyoctadecanoyl-[acyl-carrier protein]. 3-Oxostearoyl-[acp] + NADPH + H+ <=> (3R)-3-Hydroxyoctadecanoyl-[acyl-carrier protein] + NADP+ (R07763, EC 1.1.1.100). Catalysed by 3-oxoacyl-[acyl-carrier protein] reductase: fabG, AWR26_04125, AWR26_04840, AWR26_09375, AWR26_15950, AWR26_18260, AWR26_20030.
  (3R)-3-Hydroxyoctadecanoyl-[acyl-carrier protein] <=> (2E)-Octadecenoyl-[acp]. (3R)-3-Hydroxyoctadecanoyl-[acyl-carrier protein] <=> (2E)-Octadecenoyl-[acp] + H2O (R07764, EC 2.3.1.-, 4.2.1.-). Catalysed by 3-hydroxyacyl-[acyl-carrier-protein] dehydratase: fabZ.
  (2E)-Octadecenoyl-[acp] <=> Octadecanoyl-[acyl-carrier protein]. (2E)-Octadecenoyl-[acp] + NADH + H+ <=> Octadecanoyl-[acyl-carrier protein] + NAD+ (R07765, EC 1.3.1.9). Catalysed by enoyl-[acyl-carrier protein] reductase I: fabI.
  Octanoic acid <=> [Lipoyl-carrier protein E2]-N6-octanoyl-L-lysine. ATP + Octanoic acid + Lipoyl-carrier protein E2 <=> [Lipoyl-carrier protein E2]-N6-octanoyl-L-lysine + AMP + Diphosphate (R12429, EC 6.3.1.20). Catalysed by lipoate---protein ligase: lplA (AWR26_21460).
  Retinol <=> Retinal. Retinol + NAD+ <=> Retinal + NADH + H+ (R02124, EC 1.1.1.1). Catalysed by S-(hydroxymethyl)glutathione dehydrogenase / alcohol dehydrogenase: AWR26_12230; alcohol dehydrogenase, propanol-preferring: adhP (AWR26_11015), adhP (AWR26_12845).
  CoA <=> Acyl-carrier protein. CoA + Apo-[acyl-carrier protein] <=> Adenosine 3',5'-bisphosphate + Acyl-carrier protein (R01625, EC 2.7.8.7, 2.7.8.-). Catalysed by holo-[acyl-carrier protein] synthase: AWR26_06610, acpS (AWR26_22045); enterobactin synthetase component D / holo-[acyl-carrier protein] synthase: entD (AWR26_18345); 4'-phosphopantetheinyl transferase: acpT (AWR26_01340).
  Acyl-carrier protein <=> Pantetheine 4'-phosphate. Acyl-carrier protein + H2O <=> Pantetheine 4'-phosphate + Apo-[acyl-carrier protein] (R01623, EC 3.1.4.14). Catalysed by acyl carrier protein phosphodiesterase: acpH (AWR26_19515).
  Pantetheine 4'-phosphate <=> Dephospho-CoA. Dephospho-CoA + H2O <=> Pantetheine 4'-phosphate + AMP (R03036, EC 3.6.1.9). Catalysed by nucleoside triphosphate diphosphatase: mazG (AWR26_20340).
  Butanoyl-CoA <=> Acetoacetyl-CoA. Butanoyl-CoA + Acetoacetate <=> Butanoic acid + Acetoacetyl-CoA (R01365, EC 2.8.3.9). Catalysed by acetate CoA/acetoacetate CoA-transferase alpha subunit: atoD (AWR26_16555).
  Acetoacetyl-CoA <=> Acetoacetate. Acetoacetyl-CoA + Acetate <=> Acetoacetate + Acetyl-CoA (R01359, EC 2.8.3.8). Catalysed by acetate CoA/acetoacetate CoA-transferase alpha subunit: atoD.
  Acetoacetyl-CoA <=> (S)-3-Hydroxybutanoyl-CoA. (S)-3-Hydroxybutanoyl-CoA + NADP+ <=> Acetoacetyl-CoA + NADPH + H+ (R01976, EC 1.1.1.157). Catalysed by 3-hydroxybutyryl-CoA dehydrogenase: AWR26_03330.
  (S)-3-Hydroxybutanoyl-CoA <=> (R)-3-Hydroxybutanoyl-CoA (R03276, EC 5.1.2.3). Catalysed by 3-hydroxyacyl-CoA dehydrogenase / enoyl-CoA hydratase / 3-hydroxybutyryl-CoA epimerase: fadJ; 3-hydroxyacyl-CoA dehydrogenase / enoyl-CoA hydratase / 3-hydroxybutyryl-CoA epimerase / enoyl-CoA isomerase: fadB.
  Crotonoyl-CoA <=> Butanoyl-CoA. Butanoyl-CoA + NAD+ <=> Crotonoyl-CoA + NADH + H+ (R01171, EC 1.3.1.44). Catalysed by enoyl-[acyl-carrier protein] reductase / trans-2-enoyl-CoA reductase (NAD+): AWR26_00180.
  3-Oxopropanoate <=> beta-Alanine. beta-Alanine + 2-Oxoglutarate <=> 3-Oxopropanoate + L-Glutamate (R00908, EC 2.6.1.19, 2.6.1.55). Catalysed by 4-aminobutyrate aminotransferase: AWR26_01510; taurine---2-oxoglutarate transaminase: AWR26_18430.
  Propanoyl-CoA <=> Propanoyl phosphate. Propanoyl-CoA + Orthophosphate <=> Propanoyl phosphate + CoA (R00921, EC 2.3.1.8). Catalysed by phosphate acetyltransferase: pta.
  Propanoyl-CoA <=> (S)-Methylmalonyl-CoA. (S)-Methylmalonyl-CoA <=> Propanoyl-CoA + CO2 (R00923, EC 4.1.1.-). Catalysed by methylmalonyl-CoA decarboxylase: scpB (AWR26_18740).
  Propanoyl-CoA <=> 2-Methylacetoacetyl-CoA. Propanoyl-CoA + Acetyl-CoA <=> CoA + 2-Methylacetoacetyl-CoA (R00927, EC 2.3.1.16). Catalysed by acetyl-CoA acyltransferase: fadI, fadA.
  Propanoyl-CoA <=> Succinyl-CoA. Propanoyl-CoA + Succinate <=> Succinyl-CoA + Propanoate (R11773, EC 2.8.3.27). Catalysed by propionyl-CoA:succinyl-CoA transferase: AWR26_18735.
  2,5-Dichloro-4-oxohex-2-enedioate <=> 2,5-Dichloro-carboxymethylenebut-2-en-4-olide. 2,5-Dichloro-carboxymethylenebut-2-en-4-olide + H2O <=> 2,5-Dichloro-4-oxohex-2-enedioate (R06835, EC 3.1.1.45). Catalysed by carboxymethylenebutenolidase: AWR26_24025.
  Fumarate <=> L-Aspartate. L-Aspartate <=> Fumarate + Ammonia (R00490, EC 4.3.1.1). Catalysed by aspartate ammonia-lyase: aspA (AWR26_23065).
  L-Glutamate <=> L-Glutamine. L-Glutamine + H2O <=> L-Glutamate + Ammonia (R00256, EC 3.5.1.2, 6.3.5.5). Catalysed by glutaminase: glsB (AWR26_13440); carbamoyl-phosphate synthase large subunit: carB; carbamoyl-phosphate synthase small subunit: carA.
  2-Oxoglutaramate <=> 2-Oxoglutarate. 2-Oxoglutaramate + H2O <=> 2-Oxoglutarate + Ammonia (R00269, EC 3.5.1.3). Catalysed by omega-amidase: AWR26_20250.
  L-Glutamate <=> D-Glutamate (R00260, EC 5.1.1.3). Catalysed by glutamate racemase: murI (AWR26_25510).
  2-Oxoglutarate <=> L-Glutamate. 2 L-Glutamate + NADP+ <=> L-Glutamine + 2-Oxoglutarate + NADPH + H+ (R00114, EC 1.4.1.13). Catalysed by glutamate synthase (NADPH) large chain: gltB; glutamate synthase (NADPH) small chain: AWR26_02510.
  L-Glutamate <=> (S)-1-Pyrroline-5-carboxylate. (S)-1-Pyrroline-5-carboxylate + NAD+ + 2 H2O <=> L-Glutamate + NADH + H+ (R00707, EC 1.2.1.88). Catalysed by RHH-type transcriptional regulator, proline utilization regulon repressor / proline dehydrogenase / delta 1-pyrroline-5-carboxylate dehydrogenase: putA.
  2-Hydroxy-3-oxopropanoate <=> 2-Dehydro-3-deoxy-D-glucarate. 2-Hydroxy-3-oxopropanoate + Pyruvate <=> 2-Dehydro-3-deoxy-D-glucarate (R03277, EC 4.1.2.20). Catalysed by 2-dehydro-3-deoxyglucarate aldolase: garL (AWR26_02890).
  Glyoxylate <=> Glycolate. Glycolate + NADP+ <=> Glyoxylate + NADPH + H+ (R00465, EC 1.1.1.79). Catalysed by glyoxylate/hydroxypyruvate/2-ketogluconate reductase: ghrB; glyoxylate/hydroxypyruvate reductase: ghrA.
  (4R)-4-Hydroxy-2-oxoglutarate <=> L-erythro-4-Hydroxyglutamate. L-erythro-4-Hydroxyglutamate + 2-Oxoglutarate <=> (4R)-4-Hydroxy-2-oxoglutarate + L-Glutamate (R05052, EC 2.6.1.1). Catalysed by aspartate aminotransferase: AWR26_16345.
  L-erythro-4-Hydroxyglutamate <=> L-1-Pyrroline-3-hydroxy-5-carboxylate. L-1-Pyrroline-3-hydroxy-5-carboxylate + NAD+ + 2 H2O <=> L-erythro-4-Hydroxyglutamate + NADH + H+ (R04444, EC 1.2.1.88). Catalysed by RHH-type transcriptional regulator, proline utilization regulon repressor / proline dehydrogenase / delta 1-pyrroline-5-carboxylate dehydrogenase: putA.
  L-erythro-4-Hydroxyglutamate <=> L-1-Pyrroline-3-hydroxy-5-carboxylate. L-1-Pyrroline-3-hydroxy-5-carboxylate + NADP+ + 2 H2O <=> L-erythro-4-Hydroxyglutamate + NADPH + H+ (R04445, EC 1.2.1.88). Catalysed by RHH-type transcriptional regulator, proline utilization regulon repressor / proline dehydrogenase / delta 1-pyrroline-5-carboxylate dehydrogenase: putA.
  L-erythro-4-Hydroxyglutamate <=> L-4-Hydroxyglutamate semialdehyde. L-erythro-4-Hydroxyglutamate + NADH + H+ <=> L-4-Hydroxyglutamate semialdehyde + NAD+ + H2O (R05051, EC 1.2.1.88). Catalysed by RHH-type transcriptional regulator, proline utilization regulon repressor / proline dehydrogenase / delta 1-pyrroline-5-carboxylate dehydrogenase: putA.
  (4R)-4-Hydroxy-2-oxoglutarate <=> L-erythro-4-Hydroxyglutamate. D-Aspartate + (4R)-4-Hydroxy-2-oxoglutarate <=> Oxaloacetate + L-erythro-4-Hydroxyglutamate (R05053, EC 2.6.1.21). Catalysed by D-alanine transaminase: AWR26_19725.
  Glycolaldehyde <=> Glycolate. Glycolaldehyde + NAD+ + H2O <=> Glycolate + NADH + H+ (R01333, EC 1.2.1.21). Catalysed by lactaldehyde dehydrogenase / glycolaldehyde dehydrogenase: aldA (AWR26_12195).
  Pyridoxine <=> Pyridoxine phosphate. ATP + Pyridoxine <=> ADP + Pyridoxine phosphate (R01909, EC 2.7.1.35). Catalysed by pyridoxine kinase: pdxK (AWR26_07180), pdxY (AWR26_14050).
  Pyridoxine <=> Pyridoxine phosphate. Pyridoxine + Orthophosphate <=> Pyridoxine phosphate + H2O (R01911, EC 3.1.3.74). Catalysed by sugar-phosphatase / pyridoxal phosphatase: yigL (AWR26_24075).
  Glycine <=> L-2-Amino-3-oxobutanoic acid. Acetyl-CoA + Glycine <=> CoA + L-2-Amino-3-oxobutanoic acid (R00371, EC 2.3.1.29). Catalysed by glycine C-acetyltransferase: kbl (AWR26_00575).
  Glycine <=> L-Threonine. L-Threonine <=> Glycine + Acetaldehyde (R00751, EC 4.1.2.48). Catalysed by threonine aldolase: ltaE (AWR26_16645).
  L-Threonine <=> L-2-Amino-3-oxobutanoic acid. L-Threonine + NAD+ <=> L-2-Amino-3-oxobutanoic acid + NADH + H+ (R01465, EC 1.1.1.103). Catalysed by threonine 3-dehydrogenase: tdh (AWR26_00580).
  Ammonia <=> Hydroxylamine. Ammonia + NAD+ + H2O <=> Hydroxylamine + NADH + H+ (R00143, EC 1.7.99.1). Catalysed by hydroxylamine reductase: hcp (AWR26_16625).
  Ammonia <=> Carbamoyl phosphate. ATP + Ammonia + HCO3- <=> ADP + Carbamoyl phosphate + H2O (R00150, EC 2.7.2.2). Catalysed by carbamate kinase: arcC (AWR26_22420).
  Carbamoyl phosphate + Oxamate <=> Oxalureate. Carbamoyl phosphate + Oxamate <=> Orthophosphate + Oxalureate (R02937, EC 2.1.3.5). Catalysed by oxamate carbamoyltransferase: AWR26_16040.
  L-Aspartate <=> D-Aspartate (R00491, EC 5.1.1.13). Catalysed by aspartate racemase: AWR26_22855.
  Acetate <=> Acetyl adenylate. ATP + Acetate <=> Diphosphate + Acetyl adenylate (R00316, EC 6.2.1.1). Catalysed by acetyl-CoA synthetase: acs.
  Acetyl adenylate <=> Acetyl-CoA. Acetyl adenylate + CoA <=> AMP + Acetyl-CoA (R00236, EC 6.2.1.1). Catalysed by acetyl-CoA synthetase: acs.
  Acetaldehyde <=> Acetate. Acetaldehyde + NAD+ + H2O <=> Acetate + NADH + H+ (R00710, EC 1.2.1.3). Catalysed by aldehyde dehydrogenase (NAD+): AWR26_13385.
  Acetaldehyde <=> Acetate. Acetaldehyde + NADP+ + H2O <=> Acetate + NADPH + H+ (R00711, EC 1.2.1.-). Catalysed by aldehyde dehydrogenase: AWR26_11010.
  Methylphosphonate <=> alpha-D-Ribose 1-methylphosphonate 5-triphosphate. ATP + Methylphosphonate <=> alpha-D-Ribose 1-methylphosphonate 5-triphosphate + Adenine (R10185, EC 2.7.8.37). Catalysed by alpha-D-ribose 1-methylphosphonate 5-triphosphate synthase subunit PhnL: phnL (AWR26_23250); alpha-D-ribose 1-methylphosphonate 5-triphosphate synthase subunit PhnI: AWR26_23235; alpha-D-ribose 1-methylphosphonate 5-triphosphate synthase subunit PhnH: phnH (AWR26_23230); alpha-D-ribose 1-methylphosphonate 5-triphosphate synthase subunit PhnG: phnG (AWR26_23225).
  alpha-D-Ribose 1-methylphosphonate 5-triphosphate <=> alpha-D-Ribose 1-methylphosphonate 5-phosphate. alpha-D-Ribose 1-methylphosphonate 5-triphosphate + H2O <=> alpha-D-Ribose 1-methylphosphonate 5-phosphate + Diphosphate (R10186, EC 3.6.1.63). Catalysed by alpha-D-ribose 1-methylphosphonate 5-triphosphate diphosphatase: phnM (AWR26_23255).
  alpha-D-Ribose 1-methylphosphonate 5-phosphate <=> alpha-D-Ribose 1,2-cyclic phosphate 5-phosphate. alpha-D-Ribose 1-methylphosphonate 5-phosphate + S-Adenosyl-L-methionine + Reduced acceptor <=> alpha-D-Ribose 1,2-cyclic phosphate 5-phosphate + Methane + L-Methionine + 5'-Deoxyadenosine + Acceptor (R10204, EC 4.7.1.1). Catalysed by alpha-D-ribose 1-methylphosphonate 5-phosphate C-P lyase: AWR26_23240.
  alpha-D-Ribose 1,2-cyclic phosphate 5-phosphate <=> D-Ribose 1,5-bisphosphate. alpha-D-Ribose 1,2-cyclic phosphate 5-phosphate + H2O <=> D-Ribose 1,5-bisphosphate (R10205, EC 3.1.4.55). Catalysed by phosphoribosyl 1,2-cyclic phosphate phosphodiesterase: phnP (AWR26_23265).
  D-Ribose 1,5-bisphosphate <=> 5-Phospho-alpha-D-ribose 1-diphosphate. D-Ribose 1,5-bisphosphate + ATP <=> 5-Phospho-alpha-D-ribose 1-diphosphate + ADP (R06836, EC 2.7.4.23). Catalysed by ribose 1,5-bisphosphokinase: phnN (AWR26_23260).
  Methylglyoxal <=> Pyruvate. Methylglyoxal + NAD+ + H2O <=> Pyruvate + NADH + H+ (R00203, EC 1.2.1.22). Catalysed by lactaldehyde dehydrogenase / glycolaldehyde dehydrogenase: aldA.
  Acetyl phosphate <=> Acetate. Acetyl phosphate + H2O <=> Acetate + Orthophosphate (R00317, EC 3.6.1.7). Catalysed by acylphosphatase: yccX (AWR26_16180).
  Pyruvate <=> Acetyl-CoA. Acetyl-CoA + Formate <=> CoA + Pyruvate (R00212, EC 2.3.1.54). Catalysed by formate C-acetyltransferase: pflB (AWR26_16465).
  Pyruvate <=> (S)-Lactate. (S)-Lactate + NAD+ <=> Pyruvate + NADH + H+ (R00703, EC 1.1.1.27). Catalysed by L-lactate dehydrogenase: AWR26_13545.
  Pyruvate <=> (R)-Lactate. (R)-Lactate + NAD+ <=> Pyruvate + NADH + H+ (R00704, EC 1.1.1.28). Catalysed by D-lactate dehydrogenase (quinone): dld (AWR26_08595); D-lactate dehydrogenase: AWR26_12120.
  Pyruvate <=> L-Cysteine. L-Cysteine + H2O <=> Hydrogen sulfide + Pyruvate + Ammonia (R00782, EC 4.4.1.1, 4.4.1.13, 4.4.1.28). Catalysed by cystathionine gamma-lyase: AWR26_04435; cysteine-S-conjugate beta-lyase: metC; cysteine-S-conjugate beta-lyase: AWR26_13970; L-cysteine desulfidase: AWR26_19200.
  L-Cystine <=> Thiocysteine. L-Cystine + H2O <=> Pyruvate + Ammonia + Thiocysteine (R02408, EC 4.4.1.1, 4.4.1.13). Catalysed by cystathionine gamma-lyase: AWR26_04435; cysteine-S-conjugate beta-lyase: metC; cysteine-S-conjugate beta-lyase: AWR26_13970.
  L-Cysteate <=> 3-Sulfopyruvate. L-Cysteate + 2-Oxoglutarate <=> 3-Sulfopyruvate + L-Glutamate (R02433, EC 2.6.1.1). Catalysed by aspartate aminotransferase: AWR26_16345.
  L-Cysteate <=> Pyruvate. L-Cysteate + H2O <=> Pyruvate + HSO3- + Ammonia (R07634, EC 4.4.1.25). Catalysed by L-cysteate sulfo-lyase: AWR26_22860.
  Pyruvate <=> D-Alanine. D-Alanine + 2-Oxoglutarate <=> Pyruvate + D-Glutamate (R01148, EC 2.6.1.21). Catalysed by D-alanine transaminase: AWR26_19725.
  D-Alanine <=> D-Alanyl-D-alanine. ATP + 2 D-Alanine <=> ADP + Orthophosphate + D-Alanyl-D-alanine (R01150, EC 6.3.2.4). Catalysed by D-alanine-D-alanine ligase: ddlA (AWR26_19650), AWR26_21015, AWR26_22580.
  D-Alanine <=> O-D-Alanyl-poly(ribitol phosphate). ATP + D-Alanine + Poly(ribitol phosphate) <=> AMP + Diphosphate + O-D-Alanyl-poly(ribitol phosphate) (R02718, EC 6.1.1.13). Catalysed by D-alanine--poly(phosphoribitol) ligase subunit 1: AWR26_14990; D-alanine--poly(phosphoribitol) ligase subunit 2: AWR26_14995.
  Pyruvate <=> D-Alanine. D-Amino acid + Pyruvate <=> 2-Oxo acid + D-Alanine (R01344, EC 2.6.1.21). Catalysed by D-alanine transaminase: AWR26_19725.
  Pyruvate <=> Mercaptopyruvate. Mercaptopyruvate + Thioredoxin <=> Hydrogen sulfide + Pyruvate + Thioredoxin disulfide (R03105, EC 2.8.1.2). Catalysed by thiosulfate/3-mercaptopyruvate sulfurtransferase: sseA (AWR26_06770).
  L-Cysteine <=> D-Cysteine (R00903, EC 5.1.1.10). Catalysed by amino-acid racemase: AWR26_04525.
  D-Cysteine <=> Pyruvate. D-Cysteine + H2O <=> Hydrogen sulfide + Ammonia + Pyruvate (R01874, EC 4.4.1.15). Catalysed by D-cysteine desulfhydrase: dcyD (AWR26_10025).
  Pyruvate <=> Acetate. Pyruvate + Ubiquinone + H2O <=> Acetate + Ubiquinol + CO2 (R03145, EC 1.2.5.1). Catalysed by pyruvate dehydrogenase (quinone): AWR26_12975, poxB (AWR26_16640).
  3-Sulfinylpyruvate <=> 3-Sulfino-L-alanine. 3-Sulfino-L-alanine + 2-Oxoglutarate <=> 3-Sulfinylpyruvate + L-Glutamate (R02619, EC 2.6.1.1). Catalysed by aspartate aminotransferase: AWR26_16345.
  L-Cysteine + [Enzyme]-cysteine <=> [Enzyme]-S-sulfanylcysteine. [Enzyme]-cysteine + L-Cysteine <=> [Enzyme]-S-sulfanylcysteine + L-Alanine (R07460, EC 2.8.1.7). Catalysed by cysteine desulfurase: iscS (AWR26_06720), nifS (AWR26_13325).
  Taurine <=> Sulfoacetaldehyde. Taurine + 2-Oxoglutarate <=> Sulfoacetaldehyde + L-Glutamate (R01684, EC 2.6.1.55). Catalysed by taurine---2-oxoglutarate transaminase: AWR26_18430.
  Sulfoacetaldehyde <=> 2-Hydroxyethanesulfonate. Sulfoacetaldehyde + NADPH + H+ <=> 2-Hydroxyethanesulfonate + NADP+ (R02600, EC 1.1.1.313). Catalysed by sulfoacetaldehyde reductase: AWR26_18435.
  Pyruvate <=> (R)-Lactate. (R)-Lactate + Quinone <=> Pyruvate + Hydroquinone (R11591, EC 1.1.5.12). Catalysed by D-lactate dehydrogenase (quinone): dld.
  Mercaptopyruvate <=> L-Cysteine. L-Cysteine + 2-Oxoglutarate <=> Mercaptopyruvate + Glutamate (R00896, EC 2.6.1.1). Catalysed by aspartate aminotransferase: AWR26_16345.
  Methylglyoxal <=> Hydroxyacetone. Methylglyoxal + NADPH + H+ <=> Hydroxyacetone + NADP+ (R02528, EC 1.1.1.-). Catalysed by NADP-dependent alcohol dehydrogenase: yqhD (AWR26_03445).
  Phosphoenolpyruvate <=> Pyruvate. Nucleoside triphosphate + Pyruvate <=> NDP + Phosphoenolpyruvate (R02320, EC 2.7.1.40). Catalysed by pyruvate kinase: pyk, pykF.
  Oxaloacetate <=> L-Aspartate. L-Aspartate + H2O + Oxygen <=> Oxaloacetate + Ammonia + Hydrogen peroxide (R00357, EC 1.4.3.16). Catalysed by L-aspartate oxidase: nadB.
  L-Threonine <=> L-Threonine O-3-phosphate. L-Threonine + ATP <=> L-Threonine O-3-phosphate + ADP (R06531, EC 2.7.1.177). Catalysed by L-threonine kinase: AWR26_09165.
  L-Threonine O-3-phosphate <=> D-1-Aminopropan-2-ol O-phosphate. L-Threonine O-3-phosphate <=> D-1-Aminopropan-2-ol O-phosphate + CO2 (R06530, EC 4.1.1.81). Catalysed by threonine-phosphate decarboxylase: AWR26_17870.
  Glyoxylate <=> Glycolate. Glycolate + NAD+ <=> Glyoxylate + NADH + H+ (R00717, EC 1.1.1.29). Catalysed by glycerate dehydrogenase: AWR26_19710.
  2-Oxoglutarate <=> Succinyl-CoA. 2-Oxoglutarate + CoA + NAD+ <=> Succinyl-CoA + CO2 + NADH + H+ (R08549, EC 1.2.1.105). Catalysed by 2-oxoglutarate dehydrogenase E1 component: sucA; dihydrolipoyl dehydrogenase: lpdA; 2-oxoglutarate dehydrogenase E2 component (dihydrolipoamide succinyltransferase): odhB.
  D-Glutamate <=> D-Glutamine. D-Glutamine + H2O <=> D-Glutamate + Ammonia (R01579, EC 3.5.1.2). Catalysed by glutaminase: glsB.
  L-Glutamine <=> D-Glutamine (R00579, EC 5.1.1.10). Catalysed by amino-acid racemase: AWR26_04525.
  Succinate semialdehyde <=> 2,4-Dihydroxyhept-2-enedioate. Succinate semialdehyde + Pyruvate <=> 2,4-Dihydroxyhept-2-enedioate (R01647, EC 4.1.2.52). Catalysed by 4-hydroxy-2-oxoheptanedioate aldolase: AWR26_22120.
  2-Methylprop-2-enoyl-CoA <=> (S)-3-Hydroxyisobutyryl-CoA. 2-Methylprop-2-enoyl-CoA + H2O <=> (S)-3-Hydroxyisobutyryl-CoA (R04224, EC 4.2.1.17). Catalysed by 3-hydroxyacyl-CoA dehydrogenase / enoyl-CoA hydratase / 3-hydroxybutyryl-CoA epimerase: fadJ; 3-hydroxyacyl-CoA dehydrogenase / enoyl-CoA hydratase / 3-hydroxybutyryl-CoA epimerase / enoyl-CoA isomerase: fadB.
  (S)-Methylmalonate semialdehyde <=> Methylmalonate. (S)-Methylmalonate semialdehyde + NAD+ + H2O <=> Methylmalonate + NADH + H+ (R03869, EC 1.2.1.3). Catalysed by aldehyde dehydrogenase (NAD+): AWR26_13385.
  (9Z,12Z,15Z)-Octadecatrienoic acid <=> Phosphatidylcholine. Phosphatidylcholine + H2O <=> 1-Acyl-sn-glycero-3-phosphocholine + (9Z,12Z,15Z)-Octadecatrienoic acid (R07859, EC 3.1.1.4). Catalysed by phospholipase A1/A2: pldA (AWR26_24100).
  (9Z,12Z,15Z)-Octadecatrienoic acid <=> Phosphatidylcholine. Phosphatidylcholine + H2O <=> 2-Acyl-sn-glycero-3-phosphocholine + (9Z,12Z,15Z)-Octadecatrienoic acid (R07860, EC 3.1.1.32). Catalysed by phospholipase A1/A2: pldA.
  D-Phenylalanine <=> Phenylpyruvate. D-Phenylalanine + H2O + Quinone <=> Phenylpyruvate + Ammonia + Hydroquinone (R01374, EC 1.4.5.1). Catalysed by D-amino-acid dehydrogenase: AWR26_10710.
  D-Phenylalanine <=> Phenylpyruvate. D-Phenylalanine + 2-Oxoglutarate <=> Phenylpyruvate + D-Glutamate (R01582, EC 2.6.1.21). Catalysed by D-alanine transaminase: AWR26_19725.
  2-Phenylacetamide <=> Phenylacetic acid. 2-Phenylacetamide + H2O <=> Phenylacetic acid + Ammonia (R02540, EC 3.5.1.4). Catalysed by amidase: AWR26_07355, AWR26_13260.
  L-Phenylalanine <=> N-Acetyl-L-phenylalanine. Acetyl-CoA + L-Phenylalanine <=> CoA + N-Acetyl-L-phenylalanine (R00693, EC 2.3.1.53). Catalysed by L-phenylalanine/L-methionine N-acetyltransferase: yhhY (AWR26_01585).
  L-Phenylalanine <=> 2-Phenylacetamide. L-Phenylalanine + Oxygen <=> 2-Phenylacetamide + CO2 (R00698, EC 1.11.1.21). Catalysed by catalase-peroxidase: katG (AWR26_11045).
  Mandelonitrile <=> Prunasin. Prunasin + H2O <=> Mandelonitrile + D-Glucose (R02558, EC 3.2.1.21). Catalysed by beta-glucosidase: bglX (AWR26_08600).
  Prunasin <=> Amygdalin. Prunasin + D-Glucose <=> Amygdalin + H2O (R02985, EC 3.2.1.21). Catalysed by beta-glucosidase: bglX.
  Quercetin <=> Isoquercitrin. Isoquercitrin + H2O <=> Quercetin + beta-D-Glucose (R13065, EC 3.2.1.21). Catalysed by beta-glucosidase: bglX.
  4-Coumaryl alcohol <=> p-Hydroxyphenyl lignin (R04007, EC 1.11.1.21). Catalysed by catalase-peroxidase: katG.
  Coniferyl alcohol <=> Guaiacyl lignin (R02596, EC 1.11.1.21). Catalysed by catalase-peroxidase: katG.
  Sinapyl alcohol <=> Syringyl lignin (R03919, EC 1.11.1.21). Catalysed by catalase-peroxidase: katG.
  Itaconate <=> Itaconyl-CoA. ATP + Itaconate + CoA <=> ADP + Orthophosphate + Itaconyl-CoA (R02404, EC 6.2.1.5). Catalysed by succinyl-CoA synthetase alpha subunit: sucD; succinyl-CoA synthetase beta subunit: sucC.
  Glycerone phosphate <=> Methylglyoxal. Glycerone phosphate <=> Methylglyoxal + Orthophosphate (R01016, EC 4.2.3.3). Catalysed by methylglyoxal synthase: mgsA (AWR26_16210).
  D-Ribulose 5-phosphate <=> D-Ribulose. ATP + D-Ribulose <=> ADP + D-Ribulose 5-phosphate (R01526, EC 2.7.1.16, 2.7.1.47). Catalysed by L-ribulokinase: araB (AWR26_21150); D-ribulokinase: AWR26_15820.
  GTP <=> GMP. GTP + H2O <=> GMP + Diphosphate (R00426, EC 3.6.1.9). Catalysed by nucleoside triphosphate diphosphatase: mazG.
  GTP <=> Guanosine 3'-diphosphate 5'-triphosphate. ATP + GTP <=> AMP + Guanosine 3'-diphosphate 5'-triphosphate (R00429, EC 2.7.6.5). Catalysed by GTP pyrophosphokinase: relA (AWR26_20345); GTP diphosphokinase / guanosine-3',5'-bis(diphosphate) 3'-diphosphatase: spoT (AWR26_00425).
  Guanosine 3'-diphosphate 5'-triphosphate <=> Guanosine 3',5'-bis(diphosphate). Guanosine 3'-diphosphate 5'-triphosphate + H2O <=> Guanosine 3',5'-bis(diphosphate) + Orthophosphate (R03409, EC 3.6.1.11, 3.6.1.40). Catalysed by exopolyphosphatase / guanosine-5'-triphosphate,3'-diphosphate pyrophosphatase: ppx (AWR26_06920), gppA (AWR26_24275).
  Guanosine 3',5'-bis(diphosphate) <=> GDP. Guanosine 3',5'-bis(diphosphate) + H2O <=> GDP + Diphosphate (R00336, EC 3.1.7.2). Catalysed by GTP diphosphokinase / guanosine-3',5'-bis(diphosphate) 3'-diphosphatase: spoT.
  GDP <=> GTP. GTP + Pyruvate <=> GDP + Phosphoenolpyruvate (R00430, EC 2.7.1.40). Catalysed by pyruvate kinase: pyk, pykF.
  GTP <=> 3',5'-Cyclic GMP. GTP <=> 3',5'-Cyclic GMP + Diphosphate (R00434, EC 4.6.1.1). Catalysed by adenylate cyclase, class 1: cyaA (AWR26_24160).
  GMP <=> Guanosine. ATP + Guanosine <=> ADP + GMP (R01228, EC 2.7.1.73). Catalysed by inosine kinase: AWR26_18975.
  Guanine <=> GMP. GMP + Diphosphate <=> Guanine + 5-Phospho-alpha-D-ribose 1-diphosphate (R01229, EC 2.4.2.22, 2.4.2.8). Catalysed by hypoxanthine phosphoribosyltransferase: hpt (AWR26_20845); xanthine phosphoribosyltransferase: gpt (AWR26_20215).
  Xanthine <=> Xanthosine 5'-phosphate. Xanthosine 5'-phosphate + Diphosphate <=> Xanthine + 5-Phospho-alpha-D-ribose 1-diphosphate (R02142, EC 2.4.2.22, 2.4.2.8). Catalysed by hypoxanthine phosphoribosyltransferase: hpt; xanthine phosphoribosyltransferase: gpt.
  Xanthosine 5'-phosphate <=> Xanthosine. Xanthosine 5'-phosphate + H2O <=> Xanthosine + Orthophosphate (R02719, EC 3.1.3.5). Catalysed by 5'-nucleotidase: AWR26_17745; 5'/3'-nucleotidase: surE; 5'-nucleotidase / UDP-sugar diphosphatase: AWR26_18960.
  Xanthosine <=> Xanthine. Xanthosine + Orthophosphate <=> Xanthine + alpha-D-Ribose 1-phosphate (R02297, EC 2.4.2.1). Catalysed by purine-nucleoside phosphorylase: deoD; purine/pyrimidine-nucleoside phosphorylase: ppnP.
  dGTP <=> dGMP. dGTP + H2O <=> dGMP + Diphosphate (R01855, EC 3.6.1.-). Catalysed by XTP/dITP diphosphohydrolase: AWR26_03920.
  dGTP <=> Deoxyguanosine. dGTP + H2O <=> Deoxyguanosine + Triphosphate (R01856, EC 3.1.5.1). Catalysed by dGTPase: dgt (AWR26_20710).
  Deoxyguanosine <=> dGMP. dGMP + H2O <=> Deoxyguanosine + Orthophosphate (R01968, EC 3.1.3.5, 3.1.3.89). Catalysed by 5'-nucleotidase: AWR26_17745; 5'/3'-nucleotidase: surE; 5'-deoxynucleotidase: yfbR (AWR26_08060); 5'-nucleotidase / UDP-sugar diphosphatase: AWR26_18960.
  Deoxyguanosine <=> Guanine. Deoxyguanosine + Orthophosphate <=> Guanine + 2-Deoxy-D-ribose 1-phosphate (R01969, EC 2.4.2.1). Catalysed by purine-nucleoside phosphorylase: deoD.
  GTP <=> dGTP. GTP + Formate <=> dGTP + CO2 + H2O (R11633, EC 1.1.98.6). Catalysed by ribonucleoside-triphosphate reductase (formate): nrdD (AWR26_22475).
  Dihydrofolate <=> Folate. Dihydrofolate + NAD+ <=> Folate + NADH + H+ (R02235, EC 1.5.1.3). Catalysed by dihydrofolate reductase: folA.
  Folate <=> Tetrahydrofolate. Tetrahydrofolate + 2 NAD+ <=> Folate + 2 NADH + 2 H+ (R00937, EC 1.5.1.3). Catalysed by dihydrofolate reductase: folA.
  Tetrahydrofolate <=> 10-Formyltetrahydrofolate. 10-Formyltetrahydrofolate + H2O <=> Formate + Tetrahydrofolate (R00944, EC 3.5.1.10). Catalysed by formyltetrahydrofolate deformylase: purU (AWR26_11670).
  Folinic acid <=> 5,10-Methenyltetrahydrofolate. ATP + Folinic acid + H+ <=> ADP + Orthophosphate + 5,10-Methenyltetrahydrofolate (R02301, EC 6.3.3.2). Catalysed by 5-formyltetrahydrofolate cyclo-ligase: AWR26_04070.
  Tetrahydrofolate <=> 10-Formyltetrahydrofolate. L-Methionyl-tRNA + 10-Formyltetrahydrofolate <=> Tetrahydrofolate + N-Formylmethionyl-tRNA (R03940, EC 2.1.2.9). Catalysed by methionyl-tRNA formyltransferase: fmt (AWR26_02225).
  Tetrahydrofolate <=> 5,10-Methenyltetrahydrofolate. 5'-Phosphoribosylglycinamide + 5,10-Methenyltetrahydrofolate + H2O <=> 5'-Phosphoribosyl-N-formylglycinamide + Tetrahydrofolate (R04326, EC 2.1.2.2). Catalysed by phosphoribosylglycinamide formyltransferase 1: purN.
  Folate <=> Tetrahydrofolate. Tetrahydrofolate + 2 NADP+ <=> Folate + 2 NADPH + 2 H+ (R00940, EC 1.5.1.3). Catalysed by dihydrofolate reductase: folA.
  Dihydrofolate <=> Folate. Dihydrofolate + NADP+ <=> Folate + NADPH + H+ (R02236, EC 1.5.1.3). Catalysed by dihydrofolate reductase: folA.
  Thiosulfate <=> Sulfite. Thiosulfate + Cyanide ion <=> Sulfite + Thiocyanate (R01931, EC 2.8.1.1). Catalysed by thiosulfate/3-mercaptopyruvate sulfurtransferase: sseA; thiosulfate sulfurtransferase: glpE (AWR26_01665).
  P1,P4-Bis(5'-adenosyl)tetraphosphate <=> ADP. P1,P4-Bis(5'-adenosyl)tetraphosphate + H2O <=> 2 ADP (R00125, EC 3.6.1.41). Catalysed by bis(5'-nucleosyl)-tetraphosphatase (symmetrical): apaH (AWR26_21210).
  AMP <=> Adenine. AMP + H2O <=> Adenine + D-Ribose 5-phosphate (R00182, EC 3.2.2.4). Catalysed by AMP nucleosidase: AWR26_09450; pyrimidine/purine-5'-nucleotide nucleosidase: AWR26_20405.
  Adenosine <=> Adenine. Adenosine + Orthophosphate <=> Adenine + alpha-D-Ribose 1-phosphate (R01561, EC 2.4.2.1). Catalysed by purine-nucleoside phosphorylase: deoD; purine-nucleoside/S-methyl-5'-thioadenosine phosphorylase / adenosine deaminase: pgeF; purine/pyrimidine-nucleoside phosphorylase: ppnP.
  AMP <=> Adenine. AMP + Diphosphate <=> Adenine + 5-Phospho-alpha-D-ribose 1-diphosphate (R00190, EC 2.4.2.7). Catalysed by adenine phosphoribosyltransferase: apt (AWR26_19010).
  ATP <=> AMP. ATP + H2O <=> AMP + Diphosphate (R00087, EC 3.6.1.9). Catalysed by nucleoside triphosphate diphosphatase: mazG.
  ATP <=> 3',5'-Cyclic AMP. ATP <=> 3',5'-Cyclic AMP + Diphosphate (R00089, EC 4.6.1.1). Catalysed by adenylate cyclase, class 1: cyaA.
  3',5'-Cyclic AMP <=> AMP. 3',5'-Cyclic AMP + H2O <=> AMP (R00191, EC 3.1.4.53). Catalysed by 3',5'-cyclic-AMP phosphodiesterase: cpdA (AWR26_03265), AWR26_13235, AWR26_21895.
  dATP <=> dADP. dATP + Pyruvate <=> dADP + Phosphoenolpyruvate (R01138, EC 2.7.1.40). Catalysed by pyruvate kinase: pyk, pykF.
  dADP <=> dAMP. ATP + dAMP <=> ADP + dADP (R01547, EC 2.7.4.3). Catalysed by adenylate kinase: adk.
